ModelinRefCondition_sqdg161_c (bgoli/cbmpy-dev), a genome-scale metabolic model of an organism or community that the file does not name: subsystems with one or two reactions
The model file names no subsystems; reactions are grouped by the subsystem or pathway that their identifiers have in BiGG, VMH, KEGG or MetaCyc, so a group may be only a fragment of its pathway.

Nucleotide Metabolism
1. CTP synthase (NH3), EC 6.3.4.2
   ATP + Ammonium + UTP => ADP + 2 H+ + Phosphate + CTP  (cytosol)

Peptidoglycan biosynthesis
1. Peptidoglycan subunit synthesis Synechocystis sp. PCC6803
   Undecaprenyl-diphospho-N-acetylmuramoyl-(N-acetylglucosamine)-L-ala-D-glu-meso-2,6-diaminopimeloyl-D-ala-D-ala => H+ + Peptidoglycan subunit of Synechocystis sp. PCC8603 + Undecaprenyl diphosphate  (cytosol)
2. Flypase
   Peptidoglycan subunit of Synechocystis sp. PCC8603 [cytosol] => Peptidoglycan subunit of Synechocystis sp. PCC8603 [periplasm]

Vitamin B6 metabolism
1. pyridoxine oxidase, EC 1.1.3.12, 1.4.3.5
   O2 + Pyridoxine <=> Hydrogen peroxide + Pyridoxal  (cytosol)
2. pyridoxine 5'-phosphate oxidase
   O2 + Pyridoxine 5'-phosphate <=> Hydrogen peroxide + Pyridoxal 5'-phosphate  (cytosol)

Butanoate metabolism
1. succinate-semialdehyde dehydrogenase (NADP) reversible
   H2O + NADP+ + Succinic semialdehyde <=> 2 H+ + NADPH + Succinate  (cytosol)
2. HCO3 equilibration reaction, EC 4.2.1.1
   CO2 + H2O <=> H+ + Bicarbonate  (cytosol)

Glyoxylate Metabolism
1. glycerate kinase, EC 2.7.1.31
   ATP + (R)-Glycerate => ADP + H+ + 3-Phospho-D-glycerate  (cytosol)
2. glyoxalate carboligase, EC 4.1.1.47
   H+ + 2 Glyoxylate => CO2 + 2-Hydroxy-3-oxopropanoate  (cytosol)

Cofactor biosynthesis: Vitamin B12
1. Precorrin 5 <=> Precorrin 6X, EC 2.1.1.152
   H2O + S-Adenosyl-L-methionine + Precorrin 5 => H+ + Acetate + S-Adenosyl-L-homocysteine + Precorrin 6A  (cytosol)
2. precorrin-8X methylmutase, EC 5.4.99.61
   H+ + Precorrin 8 => Hydrogenobyrinate  (cytosol)

Tetrahydrobiopterin
1. 6-pyruvoyltetrahydropterin synthase, EC 4.2.3.12
   2-Amino-4-hydroxy-6-(erythro-1,2,3-trihydroxypropyl)dihydropteridine triphosphate => Inorganic triphosphate + 6-Pyruvoyl-5,6,7,8-tetrahydropterin  (cytosol)

ROS Detoxification
1. catalase, EC 1.11.1.21, 1.11.1.6
   2 Hydrogen peroxide => O2 + 2 H2O  (cytosol)

Heme Degradation
1. Heme oxygenase 1, EC 1.14.99.3
   5 H+ + 3 O2 + 3 NADPH + Protoheme => 3 H2O + 3 NADP+ + Biliverdin + Fe2+ + Carbon monoxide  (cytosol)
2. Nad(p)h biliverdin reductase, EC 1.3.1.24
   H+ + NADPH + Biliverdin => NADP+ + Bilirubin  (cytosol)

PHB byosynthesis
1. acetoacetyl CoA reductase, EC 1.1.1.36
   H+ + NADPH + Acetoacetyl-CoA => NADP+ + (R)-3-Hydroxybutyryl-CoA  (cytosol)
2. PHB synthetasa
   (R)-3-Hydroxybutyryl-CoA + Growing PHB granule => CoA + PHB granule  (cytosol)

Respiration
1. polyphosphate kinase
   ATP + Diphosphate <=> ADP + Inorganic triphosphate  (cytosol)

Carbon fixation
1. Ribulose-bisphosphate carboxylase, EC 1.13.11, 4.1.1.39
   O2 + D-Ribulose 1,5-bisphosphate => 2 H+ + 3-Phospho-D-glycerate + 2-Phosphoglycolate  (cytosol)

TCA cycle
1. Pyruvate dehydrogenase (dihydrolipoamide dehydrogenase) reversible, EC 1.8.1, 1.8.1.4
   NAD+ + Dihydrolipoamide <=> H+ + NADH + Lipoamide  (cytosol)

Amino Acid Metabolism
1. puta3, EC 1.2.1.88, 1.5.1.12
   NAD+ + H2O + L-Glutamate 5-semialdehyde => 2 H+ + NADH + L-Glutamate  (cytosol)

Sulfur Cysteine and methionine metabolism
1. ferredoxin-sulfite reductase, EC 1.8.7.1
   8 H+ + 6 Reduced ferredoxin + Sulfite => 3 H2O + 6 Oxidized ferredoxin + Hydrogen sulfide  (cytosol)

Nucleotides
1. nucleoside-diphosphate kinase (ATP_dIDP), EC 2.7.4.6
   ATP + dIDP <=> ADP + dITP  (cytosol)
2. sulfate adenylyltransferase, EC 2.7.7.4
   ATP + H+ + Sulfate => Diphosphate + Adenosine 5'-phosphosulfate  (cytosol)

cyanophycin metabolism
1. Cyanophycinase
   2 H2O + Cyanophycin (multi-Larginyl-poli [L--aspartic acid]) polimer (n+2) => L-Aspartate + L-Arginine + Cyanophycin (multi-Larginyl-poli [L--aspartic acid]) polimer (n)  (cytosol)
2. Cyanophycin sinthetase
   2 ATP + L-Aspartate + L-Arginine + Cyanophycin (multi-Larginyl-poli [L--aspartic acid]) polimer (n) => 2 ADP + 2 H+ + 2 Phosphate + Cyanophycin (multi-Larginyl-poli [L--aspartic acid]) polimer (n+2)  (cytosol)

Central Metabolism
1. glycerol-3-phosphate dehydrogenase (FAD), EC 1.1.5.3, 1.1.99.5
   FAD [cytosol] + Glycerol 3-phosphate [cytosol] => Dihydroxyacetone phosphate [cytosol] + FADH2 [extracellular space]
2. ribulose-bisphosphate carboxylase, EC 4.1.1.39
   CO2 + H2O + D-Ribulose 1,5-bisphosphate => 2 H+ + 2 3-Phospho-D-glycerate  (cytosol)

Steroid biosynthesis
1. squalene mutase (cyclizing), EC 5.4.99.17
   Squalene => Diploptene  (cytosol)
2. squalene mutase (cyclizing), EC 4.2.1.129
   H2O + Squalene => Diplopterol  (cytosol)

Purine metabolism
1. nucleoside-diphosphate kinase (ATP_IDP), EC 2.7.4.6
   ATP + IDP <=> ADP + ITP  (cytosol)
2. adenine phosphoribosyltransferase, EC 2.4.2.7
   Diphosphate + 5-Amino-1-(5-Phospho-D-ribosyl)imidazole-4-carboxamide <=> 5-Phospho-alpha-D-ribose 1-diphosphate + C04051  (cytosol)

Sterol Metabolism
1. Squalene synthase, EC 2.5.1.21
   H+ + NADPH + 2 Farnesyl diphosphate => NADP+ + 2 Diphosphate + Squalene  (cytosol)

beta-Alanine metabolism
1. beta-Aminopropion aldehyde_NAD+ oxidoreductase
   NAD+ + H2O + beta-Aminopropion aldehyde => 2 H+ + NADH + beta-Alanine  (cytosol)

Pyridoxine Metabolism
1. pyridoxal oxidase, EC 1.4.3.5
   0.5 O2 + 2 H2O + Ammonium + Pyridoxal <=> 2 Hydrogen peroxide + Pyridoxamine  (cytosol)

NAD Metabolism
1. NMN synthetase, EC 2.4.2.12
   H+ + 5-Phospho-alpha-D-ribose 1-diphosphate + Nicotinamide => Diphosphate + NMN  (cytosol)
2. NAD synthase (glutamine-hydrolysing), EC 6.3.5.1
   ATP + H2O + L-Glutamine + Deamino-NAD+ => H+ + NAD+ + Diphosphate + L-Glutamate + AMP  (cytosol)

Pyrimidine metabolism
1. pyruvate kinase(5), EC 2.7.1.40
   H+ + Phosphoenolpyruvate + IDP => Pyruvate + ITP  (cytosol)
2. dCTP deaminase, EC 3.5.4.13
   H+ + H2O + CTP => Ammonium + UTP  (cytosol)

Hydrogen production
1. Bidirectional [NiFe] Hydrogenase, EC 1.12.1.3, 1.12.1.5
   H+ + NADPH <=> NADP+ + H2  (cytosol)

Gluconeogenesis
1. pyruvate dehydrogenase (lipoamide), EC 1.2.4.1
   H+ + Pyruvate + Lipoamide => CO2 + S-Acetyldihydrolipoamide  (cytosol)
2. pyruvate dehydrogenase (dihydrolipoamide) reversible, EC 2.3.1.12, 2.3.1.168
   CoA + S-Acetyldihydrolipoamide <=> Acetyl-CoA + Dihydrolipoamide  (cytosol)

Glycine, serine, alanine, and threonine metabolism
1. aspartate kinase, irreversible
   ATP + L-Aspartate => ADP + 4-Phospho-L-aspartate  (cytosol)
2. homoserine dehydrogenase (NADH)
   NAD+ + L-Homoserine <=> H+ + NADH + L-Aspartate 4-semialdehyde  (cytosol)

Polyprenyl Metabolism
1. decaprenyl synthase, EC 2.5.1.91
   Farnesyl diphosphate + 7 Isopentenyl diphosphate => 7 Diphosphate + all trans Decaprenyl diphosphate  (cytosol)
2. undecaprenyl-diphosphate synthase
   Isopentenyl diphosphate + all trans Decaprenyl diphosphate => Diphosphate + Undecaprenyl diphosphate  (cytosol)

Phenylalanine metabolism
1. Phenylpyruvate_oxygen oxidoreductase (hydroxylating,decarboxylating), EC 1.13.11.27
   O2 + Phenylpyruvate => CO2 + 2-Hydroxyphenylacetate  (cytosol)

Transport, Outer Membrane
1. Bicarbonate transport via diffusion (extracellular to periplasm)
   Bicarbonate [extracellular space] <=> Bicarbonate [periplasm]

Glycogen and sucrose metabolism
1. sucrose phosphate synthase, EC 2.4.1.14
   D-Fructose 6-phosphate + UDPglucose => H+ + UDP + Sucrose 6-phosphate  (cytosol)
2. sucrose-phosphate phosphatase, EC 3.1.3.24
   H2O + Sucrose 6-phosphate => Phosphate + Sucrose  (cytosol)

Tyrosine metabolism
1. 3,4-Dihydroxyphenylethyleneglycol_NAD+ oxidoreductase, EC 1.1.1.1
   H+ + 3,4-Dihydroxymandelaldehyde + NADH <=> 3,4-Dihydroxyphenylethyleneglycol + NAD+  (cytosol)
2. 4-Hydroxyphenylpyruvate_oxygen oxidoreductase, EC 1.13.11.27
   3-(4-Hydroxyphenyl)pyruvate + O2 => CO2 + Homogentisate  (cytosol)

Cholesterol metabolism
1. farnesyltranstransferase, EC 2.5.1.29
   Farnesyl diphosphate + Isopentenyl diphosphate => Diphosphate + Geranylgeranyl diphosphate  (cytosol)

Thiamin Biosynthesis
1. thiazole synthesis from xylulose
   Oxidized ferredoxin + L-Cysteine + L-Tyrosine + 1-deoxy-D-xylulose => H+ + CO2 + H2O + Pyruvate + Ammonium + Reduced ferredoxin + 4-Hydroxy-benzyl alcohol + 4-Methyl-5-(2-hydroxyethyl)-thiazole  (cytosol)

Thiamine metabolism
1. 4-amino-5-hydroxymethyl-2-methylpyrimidine synthetase
   2 H+ + 5-amino-1-(5-phospho-D-ribosyl)imidazole => Phosphate + 4-Amino-5-hydroxymethyl-2-methylpyrimidine + Glycolaldehyde  (cytosol)

CoA Biosynthesis
1. 4'-Phosphopantothenate:L-cysteine ligase, EC 6.3.2, 6.3.2.5
   ATP + L-Cysteine + D-4'-Phosphopantothenate => H+ + Diphosphate + AMP + N-((R)-4-Phosphopantothenoyl)-L-cysteine  (cytosol)

Transport, extracellular
1. co transport via diffusion (extracellular to periplasm)
   Carbon monoxide [extracellular space] <=> Carbon monoxide [periplasm]

Urea cycle/amino group metabolism
1. arginase, EC 3.5.3.1
   H2O + L-Arginine => Urea + Ornithine  (cytosol)

Calvin cycle/Pentose phosphate pathway
1. phosphoribulokinase, EC 2.7.1.19
   ATP + D-Ribulose 5-phosphate => ADP + H+ + D-Ribulose 1,5-bisphosphate  (cytosol)

Folate biosynthesis
1. dihydroneopterin aldolase
   Dihydroneopterin => Glycolaldehyde + 2-Amino-4-hydroxy-6-hydroxymethyl-7,8-dihydropteridine  (cytosol)
2. Dihydropteroate synthase
   4-Aminobenzoate + 2-Amino-4-hydroxy-6-hydroxymethyl-7,8-dihydropteridine => H2O + Dihydropteroate  (cytosol)

Biomass and maintenance functions
1. Nucleoside-triphosphatase (ATP), EC 3.6.1.15, 3.6.1.3, 3.6.1.5
   ATP + H2O => ADP + Phosphate + H+  (cytosol)

Galactose metabolism
1. UTP-glucose-1-phosphate uridylyltransferase
   H+ + UTP + D-Glucose 1-phosphate <=> Diphosphate + UDPglucose  (cytosol)
2. galactokinase
   ATP + D-Galactose => ADP + H+ + alpha-D-Galactose 1-phosphate  (cytosol)

IMP Biosynthesis
1. phosphoribosylaminoimidazole carboxylase, EC 4.1.1.21
   CO2 + 5-amino-1-(5-phospho-D-ribosyl)imidazole <=> H+ + 5-amino-1-(5-phospho-D-ribosyl)imidazole-4-carboxylate  (cytosol)

Transport, ABC system
1. Urea transport via ABC system (periplasm)
   ATP [cytosol] + H2O [cytosol] + Urea [periplasm] => ADP [cytosol] + H+ [cytosol] + Phosphate [cytosol] + Urea [cytosol]

Vitamin B12 metabolism
1. threonine-phosphate decarboxylase
   H+ + L-Threonine O-3-phosphate => CO2 + D-1-Aminopropan-2-ol O-phosphate  (cytosol)

COA SYNTHESIS
1. pantetheine-phosphate adenylyltransferase
   ATP + H+ + Pantetheine 4'-phosphate <=> Diphosphate + Dephospho-CoA  (cytosol)

Tryptophan metabolism
1. aldehyde dehydrogenase (indole-3-acetaldehyde, NAD), EC 1.2.1.3
   NAD+ + H2O + Indole-3-acetaldehyde => 2 H+ + NADH + Indole-3-acetate  (cytosol)

Peptidoglycan Metabolism
1. UDP-N-acetylmuramoyl-L-alanyl-D-glutamyl-L-lysyl-D-alanyl-D-alanine synthetase (gamma-glutamate), EC 6.3.2.10
   ATP + D-Alanyl-D-alanine + Reduced ferredoxin + UDP-N-acetylmuramoyl-L-alanyl-gamma-D-glutamyl-L-lysine => ADP + Phosphate + Oxidized ferredoxin + UDP-N-acetylmuramoyl-L-alanyl-gamma-D-glutamyl-L-lysyl-D-alanyl-D-alanine  (cytosol)

Glutathione metabolism
1. glutathione peridoxase
   Hydrogen peroxide + 2 Reduced glutathione <=> 2 H2O + Oxidized glutathione  (cytosol)
2. glutathione hydralase (periplasmic), EC 3.4.19, 3.4.19.13
   H2O + Reduced glutathione => L-Glutamate + Cys-Gly  (cytosol)

Glycine and Serine Metabolism
1. phosphoglycerate dehydrogenase reversible, EC 1.1.1.95
   NAD+ + 3-Phospho-D-glycerate => H+ + NADH + 3-Phosphohydroxypyruvate  (cytosol)
2. glycine hydroxymethyltransferase, reversible, EC 2.1.2.1
   5,6,7,8-Tetrahydrofolate + L-Serine <=> H2O + Glycine + 5,10-Methylenetetrahydrofolate  (cytosol)

Cofactor and Prosthetic Group Biosynthesis, Porphyrin and Chlorophyll Metabolism
1. cobaltochelatase, EC 6.6.1.2
   ATP + H2O + Co2+ + Hydrogenobyrinate a,c diamide => ADP + 2 H+ + Phosphate + Cob(II)yrinate a,c diamide  (cytosol)

Heme synthesis
1. glutamate-1-semialdehyde aminotransferase
   L-Glutamate 1-semialdehyde => 5-Amino-4-oxopentanoate  (cytosol)

Inositol phosphate metabolism
1. myo-Inositol-1-phosphate synthase, EC 5.5.1.4
   D-Glucose 6-phosphate => 1D-myo-Inositol 1-phosphate  (cytosol)

Terpenoid Biosynthesis
1. geranylgeranyl diphosphate reductase, EC 1.3.1.83
   3 H+ + 3 NADPH + Geranylgeranyl diphosphate => 3 NADP+ + Phytyl diphosphate  (cytosol)

Phenylalanine, tyrosine and tryptophan biosynthesis
1. Anthranilate synthase 2, EC 4.1.3.27
   chorismate + Ammonium => H+ + Pyruvate + H2O + Anthranilate  (cytosol)

Glycerolipid metabolism
1. D-Glyceraldehyde dehydrogenase, EC 1.2.1.3
   NAD+ + H2O + D-Glyceraldehyde <=> 2 H+ + NADH + (R)-Glycerate  (cytosol)

Phylloquinone biosynthesis
1. demethylphylloquinone methyltransferase, EC 2.1.1.163
   S-Adenosyl-L-methionine + Demethylphylloquinone => H+ + S-Adenosyl-L-homocysteine + Phylloquinone  (cytosol)

Glycine, serine and threonine metabolism
1. L-serine ammonia-lyase, EC 4.3.1.15, 4.3.1.17, 4.3.1.19
   L-Serine => Pyruvate + Ammonium  (cytosol)

Methionine and cysteine metabolism
1. serine O-acetyltransferase, irreversible
   Acetyl-CoA + L-Serine => CoA + O-Acetyl-L-serine  (cytosol)

Purine synthesis
1. phosphoribosylglycinamide synthetase
   ATP + Glycine + 5-Phospho-beta-D-ribosylamine => ADP + H+ + Phosphate + N1-(5-Phospho-D-ribosyl)glycinamide  (cytosol)
2. phosphoribosylaminoimidazolesuccinocarboxamide synthase
   ATP + L-Aspartate + 5-amino-1-(5-phospho-D-ribosyl)imidazole-4-carboxylate <=> ADP + H+ + Phosphate + (S)-2-[5-Amino-1-(5-phospho-D-ribosyl)imidazole-4-carboxamido]succinate  (cytosol)

UREA CYCLE
1. urease, EC 3.5.1.5
   2 H+ + H2O + Urea => CO2 + 2 Ammonium  (cytosol)

Photorespiration/Glyoxylate Degredation
1. oxalate decarboxylase, EC 4.1.1.2
   H+ + Oxalate => CO2 + Formate  (cytosol)

Transport: Thylakoid Membrane
1. O2 transport (diffusion), lumen
   O2 [thylakoid lumen] <=> O2 [cytosol]
2. H2O transport via diffusion (tilacoid)
   H2O [thylakoid lumen] <=> H2O [cytosol]

Aminosugar metabolism
1. UDP-N-acetyl-D-glucosamine 2-epimerase (Hydrolysis), EC 3.2.1.183, 5.1.3.14, 5.1.3.7
   H2O + UDP-N-acetyl-D-glucosamine <=> H+ + UDP + N-Acetyl-D-mannosamine  (cytosol)

Carbohydrate Metabolism
1. Acetolactate decarboxylase, EC 4.1.1.5
   (S)-2-Acetolactate + H+ <=> CO2 + R-Acetoin  (cytosol)